Sulfur cycle - Bacillus amyloliquefaciens XH7
KEGG pathway bxh01320
Organism: Bacillus amyloliquefaciens XH7 (Prokaryotes > Bacteria > Bacilli > Bacillus)
Genes are placed on KEGG's reference pathway by orthology. The organism may not use every step.
Class: Pathway map

Sulfur is one of the six most common chemical elements CHNOPS that constitute living organisms. This map shows a biogeochemical cycle of sulfur compounds and how different microorganisms are responsible for chemical transformations under different environments including atmospheric, hydrospheric and lithospheric environments. Details of chemical reactions and responsible enzymes are shown in map00920 for Sulfur metabolism. Here chemical transformations are represented by KEGG modules, including sulfur reduction from elemental sulfur to hydrogen sulfide by sulfur-reducing bacteria and archaea, sulfide oxidation from hydrogen sulfide to elemental sulfur by sulfur-oxidizing phototrophs, sulfur oxidataion from thiosulfate to sulfate by sulfur-oxidizing chemotrophs, dissimilatory sulfate reduction by sulfate-reducing bacteria and archaea, and assimilatory sulfate reduction by both prokaryotes and eukaryotes excluding animals.

## Assimilatory sulfate reduction, sulfate => H2S (module M00176, complete in this genome)
1. Sulfate => Adenylyl sulfate. ATP + Sulfate <=> Diphosphate + Adenylyl sulfate (R00529, EC 2.7.7.4). Catalysed by sulfate adenylyltransferase: sat (BAXH7_01903).
2. Adenylyl sulfate => 3'-Phosphoadenylyl sulfate. ATP + Adenylyl sulfate <=> ADP + 3'-Phosphoadenylyl sulfate (R00509, EC 2.7.1.25). Catalysed by adenylylsulfate kinase: cysC (BAXH7_01902).
3. 3'-Phosphoadenylyl sulfate => Sulfite. Thioredoxin + 3'-Phosphoadenylyl sulfate <=> Thioredoxin disulfide + Sulfite + Adenosine 3',5'-bisphosphate (R02021, EC 1.8.4.8). Catalysed by phosphoadenosine phosphosulfate reductase: cysH (BAXH7_01905).
4. Sulfite => Hydrogen sulfide. Hydrogen sulfide + 3 NADP+ + 3 H2O <=> Sulfite + 3 NADPH + 3 H+ (R00858, EC 1.8.1.2). Catalysed by sulfite reductase (NADPH) flavoprotein alpha-component: yvgR (BAXH7_03461); sulfite reductase (NADPH) hemoprotein beta-component: yvgQ (BAXH7_03460).

## Further reactions
- Hydrogen sulfide => L-Cysteine. O-Acetyl-L-serine + Hydrogen sulfide <=> L-Cysteine + Acetate (R00897, EC 2.5.1.47). Catalysed by cysteine synthase: cysK (BAXH7_00078), ytkP (BAXH7_03019).

## Modules complete in this genome
- Cysteine biosynthesis, serine => cysteine (M00021)
- Assimilatory sulfate reduction, sulfate => H2S (M00176)
